aurofusarin biosynthesis in an organism or community that the file does not name
Subsystem of metaCycRxns (SysBioChalmers/RAVEN), a genome-scale metabolic model of an organism or community that the file does not name. It holds 12 reactions.

- fuscofusarin + NADH-P-OR-NOP + O2 + H+ => dimeric 9-hydroxyrubrofusarin-fuscofusarin + NAD(P)+ + H2O. RXN-16930, no gene assigned. PMID 16879655.
- dimeric 9-hydroxyrubrofusarin-fuscofusarin + NAD(P)+ => 5-hydroxy-7-(5-hydroxy-8-methoxy-2-methyl-4,6,9-trioxobenzo[g]chromen-7-yl)-8-methoxy-2-methylbenzo[g]chromene-4,6,9-trione + NADH-P-OR-NOP + H+. RXN-16931, no gene assigned. PMID 16879655.
- dimeric rubrofusarin + NADH-P-OR-NOP + O2 + H+ => dimeric rubrofusarin-9-hydroxyrubrofusarin + NAD(P)+ + H2O. RXN-16928, no gene assigned. PMID 16879655.
- dimeric rubrofusarin-9-hydroxyrubrofusarin + NAD(P)+ => fuscofusarin + NADH-P-OR-NOP + H+. RXN-16929, no gene assigned. PMID 16879655.
- 2 Rubrofusarin + NADH-P-OR-NOP + O2 + H+ => dimeric rubrofusarin + NAD(P)+ + 2 H2O. RXN-16927, no gene assigned. PMID 16879655.
- dimeric 9-hydroxyrubrofusarin + 2 NAD(P)+ => 5-hydroxy-7-(5-hydroxy-8-methoxy-2-methyl-4,6,9-trioxobenzo[g]chromen-7-yl)-8-methoxy-2-methylbenzo[g]chromene-4,6,9-trione + 2 NADH-P-OR-NOP + 2 H+. RXN-16926, no gene assigned. PMID 16879655.
- 2 9-hydroxyrubrofusarin + NADH-P-OR-NOP + O2 + H+ => dimeric 9-hydroxyrubrofusarin + NAD(P)+ + 2 H2O. RXN-16925, no gene assigned. PMID 16879655.
- Rubrofusarin + NADH-P-OR-NOP + O2 + H+ => 9-hydroxyrubrofusarin + NAD(P)+ + H2O. RXN-16924, no gene assigned. PMID 16879655.
- Norrubrofusarin + S-Adenosyl-L-methionine => S-Adenosyl-homocysteine + Rubrofusarin + H+. RXN-16923, no gene assigned. PMID 16879655.
- 2,5,6,8-tetrahydroxy-2-methyl-2,3-dihydro-4H-naphtho[2,3-b]pyran-4-one => Norrubrofusarin + H2O. RXN-16922, no gene assigned. PMID 21296881.
- Acetyl-CoA + Acyl carrier protein + 6 Malonyl-CoA + 6 H+ => 6 CO2 + 7 CoA + CPD-18240. RXN-16920, no gene assigned. PMID 15809006, 16879655.
- CPD-18240 => Acyl carrier protein + 2,5,6,8-tetrahydroxy-2-methyl-2,3-dihydro-4H-naphtho[2,3-b]pyran-4-one + H2O. RXN-16921, no gene assigned. PMID 16879655.